Threonine and Lysine Metabolism in Varibaculum cambriense DSM 15806
Subsystem of EMBL GEMs Varibaculum cambriense DSM 15806, a genome-scale metabolic model of Varibaculum cambriense DSM 15806. It holds 9 reactions and 7 genes.
The model file names no subsystems; reactions are grouped by the subsystem or pathway that their identifiers have in BiGG, VMH, KEGG or MetaCyc, so a group may be only a fragment of its pathway.

1. Aspartate-semialdehyde dehydrogenase (ASAD), EC 1.2.1.11
   L-Aspartate 4-semialdehyde + NADP+ + Phosphate <-> 4-Phospho-L-aspartate + H+ + NADPH  (cytosol)
   Genes: F605_RS0105210 [WP_022864840_1]

2. Aspartate kinase (ASPK), EC 2.7.2.4
   L-Aspartate + ATP <-> 4-Phospho-L-aspartate + ADP  (cytosol)
   Genes: F605_RS0105205 [WP_022864839_1]

3. Dihydrodipicolinate synthase (DHDPS)
   L-Aspartate 4-semialdehyde + Pyruvate -> 2,3-Dihydrodipicolinate + H+ + 2 H2O  (cytosol)
   Genes: dapA [WP_022864998_1]

4. Dihydrodipicolinate reductase (NADPH) (DHDPRy), EC 1.3.1.26
   2,3-Dihydrodipicolinate + H+ + NADPH -> NADP+ + 2,3,4,5-Tetrahydrodipicolinate  (cytosol)
   Genes: WP_051132134.1

5. Tetrahydrodipicolinate succinylase (THDPS), EC 2.3.1.117
   H2O + Succinyl-CoA + 2,3,4,5-Tetrahydrodipicolinate -> CoA + N-Succinyl-2-L-amino-6-oxoheptanedioate  (cytosol)
   Genes: dapD [WP_022864112_1]

6. Succinyldiaminopimelate transaminase (SDPTA), EC 2.6.1.17
   2-Oxoglutarate + N-Succinyl-LL-2,6-diaminoheptanedioate <-> L-Glutamate + N-Succinyl-2-L-amino-6-oxoheptanedioate  (cytosol)

7. Succinyl-diaminopimelate desuccinylase (SDPDS), EC 3.5.1.18
   H2O + N-Succinyl-LL-2,6-diaminoheptanedioate -> LL-2,6-Diaminoheptanedioate + Succinate  (cytosol)
   Genes: F605_RS0100860 [WP_022864026_1]

8. Diaminopimelate epimerase (DAPE), EC 5.1.1.7
   LL-2,6-Diaminoheptanedioate <-> Meso-2,6-Diaminoheptanedioate  (cytosol)

9. Diaminopimelate decarboxylase (DAPDC), EC 4.1.1.20
   Meso-2,6-Diaminoheptanedioate + H+ -> CO2 + L-Lysine  (cytosol)
   Genes: lysA [WP_022864374_1]